A KEGG organism pathway
Organism: Salmonella enterica subsp. enterica serovar Paratyphi B (Prokaryotes > Bacteria > Enterobacteria > Salmonella)
Derived from the reference map by orthology, which does not show that the pathway is active here.

Reaction sequence 1
Step 1: Chorismate <=> Isochorismate (R01717, EC 5.4.4.2). Catalysed by isochorismate synthase: SPAB_02968; menaquinone-specific isochorismate synthase: SPAB_00671.
Step 2: Isochorismate => 2-Succinyl-5-enolpyruvyl-6-hydroxy-3-cyclohexene-1-carboxylate. Isochorismate + 2-Oxoglutarate <=> 2-Succinyl-5-enolpyruvyl-6-hydroxy-3-cyclohexene-1-carboxylate + CO2 (R08165, EC 2.2.1.9). Catalysed by 2-succinyl-5-enolpyruvyl-6-hydroxy-3-cyclohexene-1-carboxylate synthase: SPAB_00672.
Step 3: 2-Succinyl-5-enolpyruvyl-6-hydroxy-3-cyclohexene-1-carboxylate => (1R,6R)-6-Hydroxy-2-succinylcyclohexa-2,4-diene-1-carboxylate. 2-Succinyl-5-enolpyruvyl-6-hydroxy-3-cyclohexene-1-carboxylate <=> (1R,6R)-6-Hydroxy-2-succinylcyclohexa-2,4-diene-1-carboxylate + Pyruvate (R08166, EC 4.2.99.20). Catalysed by 2-succinyl-6-hydroxy-2,4-cyclohexadiene-1-carboxylate synthase: SPAB_00673.
Step 4: (1R,6R)-6-Hydroxy-2-succinylcyclohexa-2,4-diene-1-carboxylate => 2-Succinylbenzoate. 2-Succinylbenzoate + H2O <=> (1R,6R)-6-Hydroxy-2-succinylcyclohexa-2,4-diene-1-carboxylate (R04031, EC 4.2.1.113). Catalysed by o-succinylbenzoate synthase: SPAB_00675.
Step 5: 2-Succinylbenzoate => 2-Succinylbenzoyl-CoA. ATP + 2-Succinylbenzoate + CoA <=> AMP + Diphosphate + 2-Succinylbenzoyl-CoA (R04030, EC 6.2.1.26). Catalysed by o-succinylbenzoate---CoA ligase: SPAB_00676.
Step 6: 2-Succinylbenzoyl-CoA <=> 1,4-Dihydroxy-2-naphthoyl-CoA. 2-Succinylbenzoyl-CoA <=> 1,4-Dihydroxy-2-naphthoyl-CoA + H2O (R07263, EC 4.1.3.36). Catalysed by naphthoate synthase: SPAB_00674.
Step 7: 1,4-Dihydroxy-2-naphthoyl-CoA => 1,4-Dihydroxy-2-naphthoate. 1,4-Dihydroxy-2-naphthoyl-CoA + H2O <=> 1,4-Dihydroxy-2-naphthoate + CoA (R07262, EC 3.1.2.28). Catalysed by 1,4-dihydroxy-2-naphthoyl-CoA hydrolase: SPAB_01964.
Step 8: 1,4-Dihydroxy-2-naphthoate + all-trans-Polyprenyl diphosphate => Demethylmenaquinol. all-trans-Polyprenyl diphosphate + 1,4-Dihydroxy-2-naphthoate <=> Demethylmenaquinol + Diphosphate + CO2 (R10757, EC 2.5.1.74). Catalysed by 1,4-dihydroxy-2-naphthoate polyprenyltransferase: SPAB_05067.
Step 9: Demethylmenaquinol => Menaquinol. Demethylmenaquinol + S-Adenosyl-L-methionine <=> Menaquinol + S-Adenosyl-L-homocysteine (R09736, EC 2.1.1.163). Catalysed by demethylmenaquinone methyltransferase / 2-methoxy-6-polyprenyl-1,4-benzoquinol methylase: SPAB_04926.

Reaction sequence 2
Step 1: Chorismate <=> 4-Hydroxybenzoate. 4-Hydroxybenzoate + Pyruvate <=> Chorismate (R01302, EC 4.1.3.40). Catalysed by chorismate lyase: SPAB_05216.
Step 2: 4-Hydroxybenzoate + all-trans-Polyprenyl diphosphate => 4-Hydroxy-3-polyprenylbenzoate. all-trans-Polyprenyl diphosphate + 4-Hydroxybenzoate <=> 4-Hydroxy-3-polyprenylbenzoate + Diphosphate (R05000, EC 2.5.1.39). Catalysed by 4-hydroxybenzoate polyprenyltransferase: SPAB_05217.
Step 3: 4-Hydroxy-3-polyprenylbenzoate => 2-Polyprenylphenol. 2-Polyprenylphenol + CO2 <=> 4-Hydroxy-3-polyprenylbenzoate (R04985, EC 4.1.1.98). Catalysed by 4-hydroxy-3-polyprenylbenzoate decarboxylase: SPAB_04935; flavin prenyltransferase: SPAB_00615, SPAB_03633.
Step 4: 2-Polyprenylphenol => 2-Polyprenyl-6-hydroxyphenol. 2-Polyprenylphenol + NADPH + H+ + Oxygen <=> 2-Polyprenyl-6-hydroxyphenol + NADP+ + H2O (R08768, EC 1.14.13.240). Catalysed by 2-polyprenylphenol 6-hydroxylase: SPAB_03809.
Step 5: 2-Polyprenyl-6-hydroxyphenol => 2-Polyprenyl-6-methoxyphenol. 2-Polyprenyl-6-hydroxyphenol + S-Adenosyl-L-methionine <=> 2-Polyprenyl-6-methoxyphenol + S-Adenosyl-L-homocysteine (R08769, EC 2.1.1.222). Catalysed by 2-polyprenyl-6-hydroxyphenyl methylase / 3-demethylubiquinone-9 3-methyltransferase: SPAB_00710.
Step 6: 2-Polyprenyl-6-methoxyphenol => 2-Methoxy-6-all-trans-polyprenyl-1,4-benzoquinol. 2-Polyprenyl-6-methoxyphenol + Oxygen <=> 2-Methoxy-6-all-trans-polyprenyl-1,4-benzoquinol + H2O (R12658, EC 1.14.13.-). Catalysed by 2-octaprenyl-6-methoxyphenol hydroxylase: SPAB_03810.
Step 7: 2-Methoxy-6-all-trans-polyprenyl-1,4-benzoquinol => 5-Methoxy-2-methyl-3-(all-trans-polyprenyl)benzene-1,4-diol. S-Adenosyl-L-methionine + 2-Methoxy-6-all-trans-polyprenyl-1,4-benzoquinol <=> S-Adenosyl-L-homocysteine + 5-Methoxy-2-methyl-3-(all-trans-polyprenyl)benzene-1,4-diol (R09737, EC 2.1.1.201). Catalysed by demethylmenaquinone methyltransferase / 2-methoxy-6-polyprenyl-1,4-benzoquinol methylase: SPAB_04926.
Step 8: 5-Methoxy-2-methyl-3-(all-trans-polyprenyl)benzene-1,4-diol => 3-Demethylubiquinol. 5-Methoxy-2-methyl-3-(all-trans-polyprenyl)benzene-1,4-diol + Reduced acceptor + Oxygen <=> 3-Demethylubiquinol + Acceptor + H2O (R12067, EC 1.14.99.60). Catalysed by 3-demethoxyubiquinol 3-hydroxylase: SPAB_02875.
Step 9: 3-Demethylubiquinol => Ubiquinol. S-Adenosyl-L-methionine + 3-Demethylubiquinol <=> S-Adenosyl-L-homocysteine + Ubiquinol (R12657, EC 2.1.1.64). Catalysed by 2-polyprenyl-6-hydroxyphenyl methylase / 3-demethylubiquinone-9 3-methyltransferase: SPAB_00710.

Reaction sequence 3
Step 1: Chorismate <=> 4-Hydroxybenzoate. Reaction R01302 (SPAB_05216), as in step 1 of reaction sequence 2.
Step 2: 4-Hydroxybenzoate + all-trans-Polyprenyl diphosphate => 4-Hydroxy-3-polyprenylbenzoate. Reaction R05000 (SPAB_05217), as in step 2 of reaction sequence 2.
Step 3: 4-Hydroxy-3-polyprenylbenzoate => 2-Polyprenylphenol. Reaction R04985 (SPAB_04935, SPAB_00615, SPAB_03633), as in step 3 of reaction sequence 2.
Step 4: 2-Polyprenylphenol => 2-Polyprenyl-6-hydroxyphenol. 2-Polyprenylphenol + Prephenate + Acceptor <=> 2-Polyprenyl-6-hydroxyphenol + Phenylpyruvate + CO2 + Reduced acceptor (R13439, EC 1.97.1.15). Catalysed by 2-(all-trans-polyprenyl)phenol 6-hydroxylase (prephenate) UbiU: SPAB_04085; 2-(all-trans-polyprenyl)phenol 6-hydroxylase (prephenate) UbiV: SPAB_04086.
Step 5: 2-Polyprenyl-6-hydroxyphenol => 2-Polyprenyl-6-methoxyphenol. Reaction R08769 (SPAB_00710), as in step 5 of reaction sequence 2.
Step 6: 2-Polyprenyl-6-methoxyphenol => 2-Methoxy-6-all-trans-polyprenyl-1,4-benzoquinol. 2-Polyprenyl-6-methoxyphenol + Prephenate + Acceptor <=> 2-Methoxy-6-all-trans-polyprenyl-1,4-benzoquinol + Phenylpyruvate + CO2 + Reduced acceptor (R13440, EC 1.97.1.15). Catalysed by 2-(all-trans-polyprenyl)phenol 6-hydroxylase (prephenate) UbiU: SPAB_04085; 2-(all-trans-polyprenyl)phenol 6-hydroxylase (prephenate) UbiV: SPAB_04086.
Step 7: 2-Methoxy-6-all-trans-polyprenyl-1,4-benzoquinol => 5-Methoxy-2-methyl-3-(all-trans-polyprenyl)benzene-1,4-diol. Reaction R09737 (SPAB_04926), as in step 7 of reaction sequence 2.
Step 8: 5-Methoxy-2-methyl-3-(all-trans-polyprenyl)benzene-1,4-diol => 3-Demethylubiquinol. 5-Methoxy-2-methyl-3-(all-trans-polyprenyl)benzene-1,4-diol + Prephenate + Acceptor <=> 3-Demethylubiquinol + Phenylpyruvate + CO2 + Reduced acceptor (R13441, EC 1.97.1.15). Catalysed by 2-(all-trans-polyprenyl)phenol 6-hydroxylase (prephenate) UbiU: SPAB_04085; 2-(all-trans-polyprenyl)phenol 6-hydroxylase (prephenate) UbiV: SPAB_04086.
Step 9: 3-Demethylubiquinol => Ubiquinol. Reaction R12657 (SPAB_00710), as in step 9 of reaction sequence 2.

Further reactions
* Phylloquinone => Phylloquinol. Phylloquinone + NADH + H+ <=> Phylloquinol + NAD+ (R03816, EC 1.6.5.2). Catalysed by NAD(P)H dehydrogenase (quinone): SPAB_02430; NAD(P)H dehydrogenase (quinone): SPAB_05539.
* Links 2-Polyprenyl-3-methyl-6-methoxy-1,4-benzoquinone and 2-Polyprenyl-3-methyl-5-hydroxy-6-methoxy-1,4-benzoquinone. 2-Polyprenyl-3-methyl-6-methoxy-1,4-benzoquinone + Reduced acceptor + Oxygen <=> 2-Polyprenyl-3-methyl-5-hydroxy-6-methoxy-1,4-benzoquinone + Acceptor + H2O (R08775, EC 1.14.13.-). Catalysed by 3-demethoxyubiquinol 3-hydroxylase: SPAB_02875.
* Menaquinone => Menaquinol. Menaquinone + H+ + NADH <=> Menaquinol + NAD+ (R02964, EC 1.6.5.2). Catalysed by NAD(P)H dehydrogenase (quinone): SPAB_02430; NAD(P)H dehydrogenase (quinone): SPAB_05539.
* 2-Polyprenyl-6-methoxyphenol + Oxygen <=> 2-Polyprenyl-6-methoxy-1,4-benzoquinone + H2O (R08773, EC 1.14.13.-). Catalysed by 2-octaprenyl-6-methoxyphenol hydroxylase: SPAB_03810.
* 2-Polyprenyl-6-methoxy-1,4-benzoquinone + S-Adenosyl-L-methionine <=> 2-Polyprenyl-3-methyl-6-methoxy-1,4-benzoquinone + S-Adenosyl-L-homocysteine (R08774). Catalysed by demethylmenaquinone methyltransferase / 2-methoxy-6-polyprenyl-1,4-benzoquinol methylase: SPAB_04926.

Other genes on the map
* SPAB_04084: hypothetical protein [K24843]

Compounds on the reference map, across all species
L-Tyrosine; 4-Hydroxybenzoate; p-Coumaroyl-CoA; Chorismate; Geranyl diphosphate; Geranylgeranyl diphosphate; Ubiquinol; trans-Cinnamate; Homogentisate; 4-Coumarate; Menaquinone; Isochorismate; 3-(4-Hydroxyphenyl)pyruvate; Phylloquinone; alpha-Tocopherol; gamma-Tocopherol; 2-Succinylbenzoate; 4-Hydroxybenzoyl-CoA; 2-Succinylbenzoyl-CoA; Phylloquinol; 1,4-Dihydroxy-2-naphthoate; (R)-3-(4-Hydroxyphenyl)lactate; 4-(beta-D-Glucosyloxy)benzoate; all-trans-Nonaprenyl diphosphate; Phytyl diphosphate; 2-Polyprenylphenol; (1R,6R)-6-Hydroxy-2-succinylcyclohexa-2,4-diene-1-carboxylate; Menaquinol; all-trans-Polyprenyl diphosphate; 4-Hydroxy-3-polyprenylbenzoate; Vitamin K1 epoxide; Spirodilactone; Geranylhydroquinone; 2-Phytyl-1,4-naphthoquinone; delta-Tocopherol; beta-Tocopherol; alpha-Tocotrienol; beta-Tocotrienol; gamma-Tocotrienol; delta-Tocotrienol; 1,4-Dihydroxy-2-naphthoyl-CoA; 2-Methyl-6-phytylquinol; 2,3-Dimethyl-5-phytylquinol; 2-Succinyl-5-enolpyruvyl-6-hydroxy-3-cyclohexene-1-carboxylate; Plastoquinol-9; Futalosine; Dehypoxanthine futalosine; Cyclic dehypoxanthine futalosine; 1,4-Dihydroxy-6-naphthoate; Shikonin; 2-Polyprenyl-6-hydroxyphenol; 2-Polyprenyl-6-methoxyphenol; 3,4-Dihydroxy-5-polyprenylbenzoate; 3-Methoxy-4-hydroxy-5-polyprenylbenzoate; 2-Methyl-6-solanyl-1,4-benzoquinol; Geranyl-hydroxybenzoate; 3''-Hydroxy-geranylhydroquinone; Deoxyshikonin; Dihydroechinofuran; Dihydroshikonofuran; Demethylmenaquinol; 2-Methoxy-6-all-trans-polyprenyl-1,4-benzoquinol; 5-Methoxy-2-methyl-3-(all-trans-polyprenyl)benzene-1,4-diol; 2,3-Epoxymenaquinone; 6-Geranylgeranyl-2-methylbenzene-1,4-diol; 6-Geranylgeranyl-2,3-dimethylbenzene-1,4-diol; 3-[(1-Carboxyvinyl)oxy]benzoate; 6-Amino-6-deoxyfutalosine; Demethylphylloquinol; 3-Demethylubiquinol; 2-Carboxy-1,4-naphthoquinone

The pathway described above: Ubiquinone and other terpenoid-quinone biosynthesis - Salmonella enterica subsp. enterica serovar Paratyphi B
KEGG pathway spq00130
Class: Metabolism > Metabolism of cofactors and vitamins

Ubiquinone (UQ), also called coenzyme Q, and plastoquinone (PQ) are electron carriers in oxidative phosphorylation and photosynthesis, respectively. The quinoid nucleus of ubiquinone is derived from the shikimate pathway; 4-hydroxybenzoate is directly formed from chorismate in bacteria, while it can be formed from either chorismate or tyrosine in yeast. The following biosynthesis of terpenoid moiety involves reactions of prenylation, decarboxylation, and three hydroxylations alternating with three methylations. The order of these reactions are somewhat different between bacteria and yeast. Phylloquinone (vitamin K1), menaquinone (vitamin K2), and tocopherol (vitamin E) are fat-soluble vitamins. Phylloquinone is a compound present in all photosynthetic plants serving as a cofactor for photosystem I-mediated electron transport. Menaquinone is an obligatory component of the electron-transfer pathway in bacteria.

Modules complete in this genome
* Menaquinone biosynthesis, chorismate (+ polyprenyl-PP) => menaquinol (M00116)
* Ubiquinone biosynthesis, prokaryotes, chorismate (+ polyprenyl-PP) => ubiquinol (M00117)
* Ubiquinone biosynthesis, O2-independent, prokaryotes, chorismate (+ polyprenyl-PP) => ubiquinol (M00989)

Related pathways
* Oxidative phosphorylation; Phenylalanine, tyrosine and tryptophan biosynthesis; Terpenoid backbone biosynthesis
